One subsystem of AGORA2 Staphylococcus aureus M1061, a genome-scale metabolic model of Staphylococcus aureus M1061, version 2.01: 33 reactions and 33 genes.

1. 6-phospho-beta-glucosidase, EC 3.2.1.86
   Water + Salicin 6-phosphate => 2-(Hydroxymethyl)phenol + D-Glucose 6-phosphate  (cytosol)
   Genes: WUW_RS08015
   MetaNetX MNXR68225

2. alpha-D-Glucose 6-phosphate ketol-isomerase, EC 5.3.1.9
   D-Glucose 6-phosphate <=> beta-D-glucose 6-phosphate  (cytosol)
   Genes: WUW_RS11190
   MetaNetX MNXR69084

3. beta-D-Glucose 6-phosphate ketol-isomerase, EC 5.3.1.9
   beta-D-glucose 6-phosphate <=> D-Fructose 6-phosphate  (cytosol)
   Genes: WUW_RS11190
   MetaNetX MNXR82946

4. Phosphofructokinase, EC 2.7.1.11
   ATP + D-Fructose 6-phosphate => ADP + D-Fructose 1,6-bisphosphate + proton  (cytosol)
   Genes: 1169261.3.2261_22.peg
   MetaNetX MNXR102507

5. Fructose-Bisphosphate Aldolase, EC 4.1.2.13
   D-Fructose 1,6-bisphosphate <=> Dihydroxyacetone phosphate + Glyceraldehyde 3-phosphate  (cytosol)
   Genes: 1169261.3.2666_5.peg or 1169261.3.438_4.peg
   Rhea 14732; KEGG R01068; MetaNetX MNXR99459

6. Triose-Phosphate Isomerase, EC 5.3.1.1
   Dihydroxyacetone phosphate <=> Glyceraldehyde 3-phosphate  (cytosol)
   Genes: 1169261.3.1294_45.peg
   KEGG R01015; MetaNetX MNXR104918

7. Glyceraldehyde-3-Phosphate Dehydrogenase, EC 1.2.1.12, 1.2.1.59
   Glyceraldehyde 3-phosphate + Nicotinamide adenine dinucleotide + hydrogenphosphate <=> 3-Phospho-D-glyceroyl phosphate + proton + Nicotinamide adenine dinucleotide - reduced  (cytosol)
   Rhea 10303; KEGG R01061; MetaNetX MNXR100040

8. Acylphosphatase, EC 3.6.1.7
   3-Phospho-D-glyceroyl phosphate + Water => 3-Phospho-D-glycerate + proton + hydrogenphosphate  (cytosol)
   Genes: WUW_RS14085
   KEGG R01515; MetaNetX MNXR95410

9. Phosphoglycerate Kinase, EC 2.7.2.3
   3-Phospho-D-glycerate + ATP <=> 3-Phospho-D-glyceroyl phosphate + ADP  (cytosol)
   Genes: 1169261.3.1293_30.peg
   Rhea 14804; KEGG R01512; MetaNetX MNXR102538

10. D-Glyceraldehyde-3-phosphate:NADP+ oxidoreductase(phosphorylating), EC 1.2.1.13, 1.2.1.59
   Glyceraldehyde 3-phosphate + Nicotinamide adenine dinucleotide phosphate + hydrogenphosphate <=> 3-Phospho-D-glyceroyl phosphate + proton + Nicotinamide adenine dinucleotide phosphate - reduced  (cytosol)
   Genes: 1169261.3.2250_15.peg or 1169261.3.2480_12.peg
   MetaNetX MNXR50925

11. Phosphoglycerate Mutase, EC 5.4.2.1, 5.4.2.11, 5.4.2.12
   D-Glycerate 2-phosphate <=> 3-Phospho-D-glycerate  (cytosol)
   Genes: 1169261.3.1295_34.peg or 1169261.3.252_33.peg
   Rhea 15904; KEGG R01518; MetaNetX MNXR102547

12. Fructose-Bisphosphatase, EC 3.1.3.11
   D-Fructose 1,6-bisphosphate + Water => D-Fructose 6-phosphate + hydrogenphosphate  (cytosol)
   Genes: 1169261.3.347_9.peg
   MetaNetX MNXR99465

13. Glucose-6-Phosphate Isomerase, EC 5.3.1.9
   D-Glucose 6-phosphate <=> D-Fructose 6-phosphate  (cytosol)
   Genes: 1169261.3.1388_27.peg
   MetaNetX MNXR102535

14. Phosphoglucomutase, EC 5.4.2.2, 5.4.2.5, 5.4.2.8
   D-Glucose 1-phosphate <=> D-Glucose 6-phosphate  (cytosol)
   KEGG R08639; MetaNetX MNXR102548

15. Salicin 6 phosphate glucohydrolase, EC 3.2.1.86
   Water + Salicin 6-phosphate => 2-(Hydroxymethyl)phenol + beta-D-glucose 6-phosphate  (cytosol)
   Genes: WUW_RS08015
   MetaNetX MNXR54928

16. Arbutin 6-phosphate glucohydrolase, EC 3.2.1.86
   Arbutin 6-phosphate + Water => D-Glucose 6-phosphate + Hydroquinone  (cytosol)
   Genes: WUW_RS08015
   MetaNetX MNXR80352

17. Arbutin 6-phosphate glucohydrolase, EC 3.2.1.86
   Arbutin 6-phosphate + Water => beta-D-glucose 6-phosphate + Hydroquinone  (cytosol)
   Genes: WUW_RS08015
   MetaNetX MNXR79708

18. alcohol dehydrogenase (ethanol), EC 1.1.1.1, 1.1.1.71
   Ethanol + Nicotinamide adenine dinucleotide <=> Acetaldehyde + proton + Nicotinamide adenine dinucleotide - reduced  (cytosol)
   Genes: WUW_RS09890 or WUW_RS07435
   Rhea 25293; KEGG R00754; MetaNetX MNXR95725

19. Aldehyde Dehydrogenase (Acetaldehyde, NAD), EC 1.2.1.3, 1.2.1.5
   Acetaldehyde + Water + Nicotinamide adenine dinucleotide => Acetate + 2 proton + Nicotinamide adenine dinucleotide - reduced  (cytosol)
   Genes: WUW_RS16740 or WUW_RS17620
   Rhea 25297; KEGG R00710; MetaNetX MNXR95749

20. Acetyl Coenzyme A Synthetase, EC 6.2.1.1
   Acetate + ATP + Coenzyme A => Acetyl-CoA + AMP + Diphosphate  (cytosol)
   Genes: WUW_RS15640
   Rhea 23179; KEGG R00235; MetaNetX MNXR95413

21. pyruvate dehydrogenase (dihydrolipoamide) reversible, EC 2.3.1.12
   S-Acetyldihydrolipoamide + Coenzyme A <=> Acetyl-CoA + dihydrolipoamide  (cytosol)
   Genes: WUW_RS11835
   MetaNetX MNXR55828

22. pyruvate dehydrogenase (dihydrolipoamide dehydrogenase), EC 1.8.1.4
   dihydrolipoamide + Nicotinamide adenine dinucleotide => proton + lipoamide + Nicotinamide adenine dinucleotide - reduced  (cytosol)
   Genes: WUW_RS14630 or WUW_RS11840 or WUW_RS09835
   MetaNetX MNXR55548

23. Thiamin diphosphate carboxylase
   Acetaldehyde + Thiamine diphosphate <=> Hydroxy ethyl Thiamin diphosphate  (cytosol)
   Genes: WUW_RS07630
   MetaNetX MNXR73687

24. aldehyde dehydrogenase D glyceraldehyde NAD
   D-Glyceraldehyde + Water + Nicotinamide adenine dinucleotide => D-glycerate + 2 proton + Nicotinamide adenine dinucleotide - reduced  (cytosol)
   Genes: WUW_RS16740 or WUW_RS17620

25. 6-phospho-beta-glucosidase, EC 3.2.1.86
   6-Phospho-beta-D-glucosyl-(1,4)-D-glucose + Water => D-Glucose 6-phosphate + D-glucose  (cytosol)
   Genes: WUW_RS08015
   MetaNetX MNXR93692

26. aldose 1-epimerase (glucose), reversible, EC 5.1.3.3
   beta D-glucose <=> D-glucose  (cytosol)
   Genes: WUW_RS04935
   MetaNetX MNXR93728

27. Hexokinase (D-Glucose:ATP), EC 2.7.1.1, 2.7.1.2
   ATP + D-glucose => ADP + D-Glucose 6-phosphate + proton  (cytosol)
   Genes: WUW_RS14770
   Rhea 17828; KEGG R00299; MetaNetX MNXR100612

28. Enolase, EC 4.2.1.11
   D-Glycerate 2-phosphate <=> Water + Phosphoenolpyruvate  (cytosol)
   Genes: 1169261.3.1296_3.peg
   Rhea 10167; KEGG R00658; MetaNetX MNXR97932

29. Pyruvate Kinase, EC 2.7.1.40
   ADP + proton + Phosphoenolpyruvate => ATP + Pyruvate  (cytosol)
   Genes: 1169261.3.2260_36.peg
   Rhea 18160; KEGG R00200; MetaNetX MNXR103371

30. L-Lactate Dehydrogenase, EC 1.1.1.27
   L-lactate + Nicotinamide adenine dinucleotide <=> proton + Nicotinamide adenine dinucleotide - reduced + Pyruvate  (cytosol)
   Genes: WUW_RS07890 or WUW_RS06225
   Rhea 23447; KEGG R00703; MetaNetX MNXR101040

31. fructose-1-phosphate kinase, EC 2.7.1.56
   ATP + D-Fructose 1-phosphate => ADP + D-Fructose 1,6-bisphosphate + proton  (cytosol)
   Genes: WUW_RS10355 and WUW_RS04245
   MetaNetX MNXR2301

32. ATPD-glucose 6-phosphotransferase, EC 2.7.1.1
   ATP + beta D-glucose => ADP + beta-D-glucose 6-phosphate + proton  (cytosol)
   Genes: WUW_RS14770
   MetaNetX MNXR5673

33. Phosphofructokinase, EC 2.7.1.11
   ATP + D-Tagatose 6-phosphate => ADP + proton + D-Tagatose 1,6-biphosphate  (cytosol)
   Genes: (WUW_RS10355 and WUW_RS04245) or WUW_RS15470
   MetaNetX MNXR4173

Genes: WUW_RS08015, WUW_RS15640, WUW_RS14085, WUW_RS09890, WUW_RS07435, WUW_RS16740, WUW_RS17620, 1169261.3.1296_3.peg, 1169261.3.2666_5.peg, 1169261.3.438_4.peg, 1169261.3.347_9.peg, WUW_RS10355, WUW_RS04245, WUW_RS11190, WUW_RS04935, 1169261.3.2250_15.peg, 1169261.3.2480_12.peg, WUW_RS14770, WUW_RS07890, WUW_RS06225, WUW_RS11835, WUW_RS14630, WUW_RS11840, WUW_RS09835, 1169261.3.2261_22.peg, WUW_RS15470, 1169261.3.1388_27.peg, 1169261.3.1293_30.peg, 1169261.3.1295_34.peg, 1169261.3.252_33.peg, 1169261.3.2260_36.peg, WUW_RS07630, 1169261.3.1294_45.peg

Subsystem: Glycolysis/gluconeogenesis